Porphyrin and chlorophyll metabolism in Actinobacillus succinogenes 130Z
Subsystem of KBase model GCF_000017245.1, a genome-scale metabolic model of Actinobacillus succinogenes 130Z. It holds 20 reactions and 11 genes.
The model file names no subsystems; reactions are grouped by the subsystem or pathway that their identifiers have in BiGG, VMH, KEGG or MetaCyc, so a group may be only a fragment of its pathway.

reaction | equation | compartment | EC | gene rule | PMID
Uroporphyrinogen I carboxy-lyase | 4 H+ + UroporphyrinogenI ⇌ 4 CO2 + CoproporphyrinogenI | cytosol | 4.1.1.37 | ASUC_RS10250 | -
5-aminolevulinate hydro-lyase (adding 5-aminolevulinate and cyclizing; porphobilinogen-forming) | 2 5-Aminolevulinate → 2 H2O + H+ + Porphobilinogen | cytosol | 4.2.1.24 | ASUC_RS03450 | -
porphobilinogen:(4-[2-carboxyethyl]-3-[carboxymethyl]pyrrol-2-yl)methyltransferase (hydrolysing) | H2O + 4 Porphobilinogen → 4 NH3 + Hydroxymethylbilane | cytosol | 2.5.1.61, 4.3.1.8 | ASUC_RS01865 | -
Hydroxymethylbilane hydro-lyase(cyclizing) | Hydroxymethylbilane ⇌ H2O + UroporphyrinogenIII | cytosol | 4.2.1.75 | ASUC_RS01860 | -
Uroporphyrinogen-III carboxy-lyase | 4 H+ + UroporphyrinogenIII ⇌ 4 CO2 + CoproporphyrinogenIII | cytosol | 4.1.1.37 | ASUC_RS10250 | -
coproporphyrinogen-III:S-adenosyl-L-methionine oxidoreductase(decarboxylating) | 2 S-Adenosyl-L-methionine + CoproporphyrinogenIII ⇌ 2 CO2 + 2 L-Methionine + ProtoporphyrinogenIX + 2 5'-Deoxyadenosine | cytosol | 1.3.98.3, 1.3.99.22 | ASUC_RS01995 | -
Coproporphyrinogen:oxygen oxidoreductase(decarboxylating) | O2 + 2 H+ + CoproporphyrinogenIII → 2 H2O + 2 CO2 + ProtoporphyrinogenIX | cytosol | 1.3.3.3 | - | -
(S)-4-Amino-5-oxopentanoate 4,5-aminomutase | 5-Aminolevulinate ⇌ L-Glutamate1-semialdehyde | cytosol | 5.4.3.8 | ASUC_RS09110 | -
L-glutamate-semialdehyde: NADP+ oxidoreductase(L-glutamyl-tRNA(Glu)-forming) | NADPH + H+ + L-Glutamyl-tRNA-Glu ⇌ NADP + L-Glutamate1-semialdehyde + tRNA-Glu | cytosol | 1.2.1.70 | ASUC_RS05865 | -
L-Glutamate:tRNA(Glu) ligase (AMP-forming) | ATP + L-Glutamate + tRNA-Glu → PPi + AMP + H+ + L-Glutamyl-tRNA-Glu | cytosol | 6.1.1.17, 6.1.1.24 | ASUC_RS02890 | -
S-Adenosyl-L-methionine:uroporphyrin-III C-methyltransferase | 2 H+ + Siroheme ⇌ Sirohydrochlorin + Fe2+ | cytosol | 4.99.1.4 | ASUC_RS08750 | -
Fe(II):oxygen oxidoreductase | O2 + 4 H+ + 4 Fe2+ ⇌ 2 H2O + 4 fe3 | cytosol | 1.16.3.1 | ASUC_RS00870 | -
protoheme ferro-lyase (protoporphyrin-forming) | Protoporphyrin + Fe2+ ⇌ Heme + 2 H+ | cytosol | 4.99.1.1 | ASUC_RS08105 | -
Nicotinate-nucleotide:dimethylbenzimidazole phospho-D-ribosyltransferase | Nicotinate ribonucleotide + Dimethylbenzimidazole → H+ + Niacin + alpha-Ribazole 5'-phosphate | cytosol | 2.4.2.21 | - | -
alpha-ribazole 5-phosphate phosphatase | H2O + alpha-Ribazole 5'-phosphate → Phosphate + alpha-Ribazole | cytosol | 3.1.3.73 | - | -
Adenosylcobalamin 5'-phosphate synthase | alpha-Ribazole + Adenosylcobinamide-GDP → H+ + GMP + Calomide | cytosol | 2.7.8.26 | - | -
ATP:cobinamide Cobeta-adenosyltransferase | ATP + H+ + Cobinamide → Triphosphate + Adenosyl cobinamide | cytosol | 2.5.1.17 | - | -
Adenosyl cobinamide kinase | ATP + Adenosyl cobinamide → ADP + H+ + Adenosyl cobinamide phosphate | cytosol | 2.7.1.156 | - | -
Adenosyl cobinamide phosphate guanyltransferase | GTP + Adenosyl cobinamide phosphate → PPi + H+ + Adenosylcobinamide-GDP | cytosol | 2.7.7.62 | - | -
S-Adenosyl-L-methionine:uroporphyrin-III C-methyltransferase | NAD + Precorrin 2 → NADH + 2 H+ + Sirohydrochlorin | cytosol | 1.3.1.76 | - | -